1318743.3 (emmamglass/ProbioticsAndWomensHealth): Glycine, serine and threonine metabolism
Organism: Bartonella ancashensis
13 reactions and 15 genes.
The model file names no subsystems; reactions are grouped by the subsystem or pathway that their identifiers have in BiGG, VMH, KEGG or MetaCyc, so a group may be only a fragment of its pathway.
Identifiers like banc:PU02_1281 are KEGG genes, often of other species, which seem to stand in for this genome's matching genes.

1. Aspartate Kinase (rxn27724_c), EC 2.7.2.4
   ATP + L-Aspartate <-> ADP + 4-Phospho-L-aspartate  (cytosol)
   Genes: banc:PU02_1281

2. Aspartate-Semialdehyde Dehydrogenase (rxn33374_c), EC 1.2.1.11
   4-Phospho-L-aspartate + NADPH + H+ <-> L-Aspartate4-semialdehyde + NADP + Phosphate  (cytosol)
   Genes: banc:PU02_0113 or kci:CKCE_0405

3. Homoserine Dehydrogenase (rxn27933_c), EC 1.1.1.3
   L-Homoserine + NAD <-> NADH + H+ + L-Aspartate4-semialdehyde  (cytosol)
   Genes: upi:EJG51_000655

4. Homoserine Dehydrogenase (rxn27932_c), EC 1.1.1.3
   NADP + L-Homoserine <-> NADPH + H+ + L-Aspartate4-semialdehyde  (cytosol)
   Genes: upi:EJG51_000655

5. 5,10-Methylenetetrahydrofolate:glycine hydroxymethyltransferase (rxn38130_c), EC 2.1.2.1
   L-Serine + Tetrahydrofolate <-> H2O + Glycine + 5-10-Methylenetetrahydrofolate  (cytosol)
   Genes: banc:PU02_1042

6. Glycine-Cleavage Complex (Lipoylprotein), Mitochondrial (rxn30384_c), EC 1.4.4.2
   Lipoylprotein + Glycine + H+ <-> S-Aminomethyldihydrolipoylprotein + CO2  (cytosol)
   Genes: banc:PU02_0109

7. S-Aminomethyldihydrolipoylprotein:(6S)-Tetrahydrofolate Aminomethyltransferase (Ammonia-Forming) (rxn06600_c), EC 2.1.2.10
   Tetrahydrofolate + S-Aminomethyldihydrolipoylprotein <-> Dihydrolipolprotein + NH3 + 5-10-Methylenetetrahydrofolate  (cytosol)
   Genes: banc:PU02_0111 or msd:MYSTI_06963

8. dihydrolipoylprotein:NAD+ oxidoreductase (rxn30386_c), EC 1.8.1.4
   NAD + Dihydrolipolprotein <-> NADH + H+ + Lipoylprotein  (cytosol)
   Genes: banc:PU02_0430 or banc:PU02_1121

9. Cdp-Diacylglycerol:L-Serine 3-Phosphatidyltransferase (rxn06044_c), EC 2.7.8.8
   CDP-diacylglycerol + L-Serine <-> CMP + H+ + ps_BS  (cytosol)
   Genes: banc:PU02_1175

10. L-Serine Ammonia-Lyase (rxn32961_c), EC 4.2.1.13, 4.3.1.17, 4.3.1.19
   L-Serine -> NH3 + Pyruvate  (cytosol)
   Genes: banc:PU02_1093

11. 3Php Transaminase (rxn20630_c), EC 2.6.1.52
   phosphoserine + 2-Oxoglutarate <-> 3-Phosphonooxypyruvate + L-Glutamate  (cytosol)
   Genes: banc:PU02_0027

12. R09800 (rxn16641_c), EC 3.5.4.44
   Ectoine + H2O <-> (2S)-2-acetamido-4-aminobutanoate  (cytosol)
   Genes: htq:FRZ44_08400

13. N2-acetyl-L-2,4-diaminobutanoate amidohydrolase (rxn16642_c), EC 3.5.1.-, 3.5.1.125
   (2S)-2-acetamido-4-aminobutanoate + H2O <-> L-2,4-Diaminobutyrate + Acetate  (cytosol)
   Genes: daa:AKL17_0185

Genes: banc:PU02_0109, banc:PU02_0111, msd:MYSTI_06963, banc:PU02_0113, kci:CKCE_0405, banc:PU02_1281, banc:PU02_1042, upi:EJG51_000655, banc:PU02_0430, banc:PU02_1121, banc:PU02_1175, daa:AKL17_0185, banc:PU02_1093, banc:PU02_0027, htq:FRZ44_08400